Pseudoflavonifractor capillosus strain ATCC 29799 (cgj-tang/MAMBO_MCMC_run): Oxidative Phosphorylation
Organism: Pseudoflavonifractor capillosus ATCC 29799
10 reactions and 15 genes.
The model file names no subsystems; reactions are grouped by the subsystem or pathway that their identifiers have in BiGG, VMH, KEGG or MetaCyc, so a group may be only a fragment of its pathway.

1. calcium transport via ABC system (CA2abc), EC 3.6.3, 3.6.3.8
   ATP [cytosol] + calcium(2+) [extracellular] + Water [cytosol] -> ADP [cytosol] + calcium(2+) [cytosol] + proton [cytosol] + hydrogenphosphate [cytosol]

2. NADH dehydrogenase (ubiquinone-8 ) (NADH5), EC 1.6.5.3
   proton + Nicotinamide adenine dinucleotide - reduced + Ubiquinone-8 -> Nicotinamide adenine dinucleotide + Ubiquinol-8  (cytosol)
   Genes: 0000000.0.peg.2193

3. Dimethyl sulfoxide reductase (Menaquinol 8) (DMSOR1), EC 1.8.5.3
   Dimethyl sulfoxide + Menaquinol 8 -> Dimethyl sulfide + Water + Menaquinone 8  (cytosol)
   Genes: 0000000.0.peg.1193 and 0000000.0.peg.1194

4. NADH dehydrogenase (menaquinone-8 & 0 protons) (NADH10), EC 1.6.5.3
   proton + Menaquinone 8 + Nicotinamide adenine dinucleotide - reduced -> Menaquinol 8 + Nicotinamide adenine dinucleotide  (cytosol)
   Genes: 0000000.0.peg.2193

5. Trimethylamine N-oxide reductase (menaquinol 8) (TMAOR1), EC 1.6.6.9
   proton + Menaquinol 8 + Trimethylamine N-oxide -> Water + Menaquinone 8 + trimethylamine  (cytosol)
   Genes: 0000000.0.peg.1193 and 0000000.0.peg.1194

6. Dimethyl sulfoxide reductase (Demethylmenaquinol 8) (DMSOR2), EC 1.8.5.3
   2-Demethylmenaquinol 8 + Dimethyl sulfoxide -> 2-Demethylmenaquinone 8 + Dimethyl sulfide + Water  (cytosol)
   Genes: 0000000.0.peg.1193 and 0000000.0.peg.1194

7. NADH dehydrogenase (demethylmenaquinone-8 & 0 protons) (NADH9), EC 1.6.5.3
   2-Demethylmenaquinone 8 + proton + Nicotinamide adenine dinucleotide - reduced -> 2-Demethylmenaquinol 8 + Nicotinamide adenine dinucleotide  (cytosol)
   Genes: 0000000.0.peg.2193

8. Trimethylamine N-oxide reductase (demethylmenaquinol 8) (TMAOR2), EC 1.6.6.9
   2-Demethylmenaquinol 8 + proton + Trimethylamine N-oxide -> 2-Demethylmenaquinone 8 + Water + trimethylamine  (cytosol)
   Genes: 0000000.0.peg.1193 and 0000000.0.peg.1194

9. fumarate reductase (FRD7), EC 1.3.99.1
   Fumarate + Ubiquinol-8 -> Ubiquinone-8 + Succinate  (cytosol)

10. succinate dehydrogenase (irreversible) (SUCDi), EC 1.3.5.2
   Ubiquinone-8 + Succinate -> Fumarate + Ubiquinol-8  (cytosol)
   Genes: 0000000.0.peg.1108 or (0000000.0.peg.1656 and 0000000.0.peg.1657 and 0000000.0.peg.3328) or (0000000.0.peg.1832 and 0000000.0.peg.1900) or 0000000.0.peg.219 or 0000000.0.peg.3211 or 0000000.0.peg.3333 or 0000000.0.peg.3333 or 0000000.0.peg.3414 or 0000000.0.peg.619 or 0000000.0.peg.866